Nucleotide Salvage Pathway in an organism or community that the file does not name
Subsystem of lane121s003972_shovill (franciscozorrilla/soil_auxo), a genome-scale metabolic model of an organism or community that the file does not name. It holds 100 reactions and 66 genes.
The model file names no subsystems; reactions are grouped by the subsystem or pathway that their identifiers have in BiGG, VMH, KEGG or MetaCyc, so a group may be only a fragment of its pathway.

- AMP + ATP <-> 2 ADP in the cytosol. Adenylate kinase (EC 2.7.4.3), encoded by contig00009_54. Rhea 12973, 12974; KEGG R00127; MetaNetX MNXR95450.
- AMP + GTP <-> ADP + GDP in the cytosol. Adentylate kinase (GTP) (EC 2.7.4.10, 2.7.4.4), encoded by contig00008_80. Rhea 29863, 29864; MetaNetX MNXR95452.
- ATP -> CAMP + Diphosphate in the cytosol. Adenylate cyclase (EC 4.6.1.1), no gene assigned. Rhea 15389, 15390; KEGG R00089; MetaNetX MNXR95444.
- CAMP + H2O -> AMP + H+ in the cytosol. 3',5'-cyclic-nucleotide phosphodiesterase (EC 3.1.4.17, 3.1.4.53), encoded by contig00002_404. Rhea 25277, 25278; KEGG R00191; MetaNetX MNXR95886.
- ADPribose + H2O -> AMP + 2 H+ + Alpha-D-Ribose 5-phosphate in the cytosol. ADPribose diphosphatase (EC 3.6.1.13), encoded by contig00002_352 or contig00004_135. MetaNetX MNXR95480.
- 2 ATP + H+ -> P1,P4-Bis(5'-adenosyl) tetraphosphate + Diphosphate in the cytosol. Ap4A synthetase (EC 2.7.7), encoded by contig00049_1. Rhea 34935, 34936; MetaNetX MNXR95858.
- P1,P4-Bis(5'-adenosyl) tetraphosphate + H2O -> 2 ADP + 2 H+ in the cytosol. Ap4A hydrolase (EC 3.6.1.41), encoded by contig00005_111 or contig00005_274. Rhea 24252, 24253; KEGG R00125; MetaNetX MNXR95856.
- ATP + H2O + H+ -> ITP + Ammonium in the cytosol. ATP amine hydrolysis (spontaneous) (EC 3.5.4.17, 3.5.4.18), spontaneous (no gene). Rhea 13037, 13038; KEGG R00088; MetaNetX MNXR96130.
- H2O + ITP -> H+ + IDP + Phosphate in the cytosol. Nucleoside-triphosphatase (ITP) (EC 3.6.1.5), encoded by contig00003_172. Rhea 28330, 28331; KEGG R00719; MetaNetX MNXR100892.
- H2O + ITP -> H+ + IMP + Diphosphate in the cytosol. Nucleoside triphosphate pyrophosphorylase (itp) (EC 3.6.1.-, 3.6.1.8, 3.6.1.9), encoded by contig00002_844 or contig00010_25. Rhea 29399, 29400; KEGG R00720; MetaNetX MNXR102056.
- ATP + CMP <-> ADP + CDP in the cytosol. Cytidylate kinase (CMP) (EC 2.7.4.14, 2.7.4.25), encoded by contig00002_280. Rhea 11600, 11601; KEGG R00512; MetaNetX MNXR97047.
- ATP + CDP <-> ADP + CTP in the cytosol. Nucleoside-diphosphate kinase (ATP:CDP) (EC 2.7.4.6), encoded by contig00002_262. Rhea 25237, 25238; KEGG R00570; MetaNetX MNXR101936.
- CTP + H2O -> CDP + H+ + Phosphate in the cytosol. Nucleoside-triphosphatase (CTP) (EC 3.6.1.15, 3.6.1.5), encoded by contig00003_172. Rhea 29387, 29388; KEGG R00569; MetaNetX MNXR102045.
- CDP + Reduced thioredoxin -> DCDP + H2O + Oxidized thioredoxin in the cytosol. Ribonucleoside-diphosphate reductase (CDP) (EC 1.17.4.1), encoded by contig00002_857 or contig00004_112 or (contig00008_6 and contig00008_7) or (contig00003_11 and contig00003_12 and contig00003_13). KEGG R02024; MetaNetX MNXR104064.
- ATP + DCMP <-> ADP + DCDP in the cytosol. Cytidylate kinase (dCMP) (EC 2.7.4.13, 2.7.4.14, 2.7.4.25), encoded by contig00002_280. Rhea 25094, 25095; KEGG R01665; MetaNetX MNXR97053.
- ATP + DCDP <-> ADP + DCTP in the cytosol. Nucleoside-diphosphate kinase (ATP:dCDP) (EC 2.7.4.6), encoded by contig00002_262. Rhea 27678, 27679; KEGG R02326; MetaNetX MNXR101939.
- DCTP + H2O -> DCMP + H+ + Diphosphate in the cytosol. Nucleoside triphosphate pyrophosphorylase (dctp) (EC 3.6.1.12, 3.6.1.65, 3.6.1.9), encoded by contig00001_401 or contig00010_25. Rhea 22636, 22637; KEGG R01668; MetaNetX MNXR97203.
- DCMP + H2O -> Deoxycytidine + Phosphate in the cytosol. 5'-nucleotidase (dCMP) (EC 3.1.3.5, 3.1.3.89), encoded by contig00006_89. Rhea 29363, 29364; KEGG R01664; MetaNetX MNXR102033.
- Deoxycytidine + H2O + H+ -> Deoxyuridine + Ammonium in the cytosol. Deoxycytidine deaminase (EC 3.5.4.5), encoded by contig00002_525. Rhea 13433, 13434; KEGG R02485; MetaNetX MNXR97207.
- ATP + Deoxyuridine -> ADP + DUMP + H+ in the cytosol. Deoxyuridine kinase (ATP:Deoxyuridine) (EC 2.7.1.145, 2.7.1.21), encoded by contig00001_634 or contig00008_73. Rhea 28206, 28207; KEGG R02099; MetaNetX MNXR97817.
- DUMP + H2O -> Deoxyuridine + Phosphate in the cytosol. 5'-nucleotidase (dUMP) (EC 3.1.3.5, 3.1.3.89), encoded by contig00002_901 or contig00006_133 or contig00006_89. Rhea 29355, 29356; KEGG R02102; MetaNetX MNXR102028.
- Deoxyuridine + Phosphate <-> 2-Deoxy-D-ribose 1-phosphate + Uracil in the cytosol. Deoxyuridine phosphorylase (EC 2.4.2.1, 2.4.2.2, 2.4.2.3, 2.4.2.4), encoded by contig00001_859. Rhea 22824, 22825; KEGG R02484; MetaNetX MNXR97818.
- Deoxyadenosine + Phosphate <-> 2-Deoxy-D-ribose 1-phosphate + Adenine in the cytosol. Purine-nucleoside phosphorylase (Deoxyadenosine) (EC 2.4.2.1), encoded by contig00002_134 or contig00002_339. Rhea 27742, 27743; KEGG R02557; MetaNetX MNXR103344.
- Deoxyguanosine + Phosphate <-> 2-Deoxy-D-ribose 1-phosphate + Guanine in the cytosol. Purine-nucleoside phosphorylase (Deoxyguanosine) (EC 2.4.2.1, 2.4.2.4), encoded by contig00002_134 or contig00002_339. Rhea 27738, 27739; KEGG R01969; MetaNetX MNXR103346.
- Deoxyinosine + Phosphate <-> 2-Deoxy-D-ribose 1-phosphate + Hypoxanthine in the cytosol. Purine-nucleoside phosphorylase (Deoxyinosine) (EC 2.4.2.1, 2.4.2.4), encoded by contig00002_134 or contig00002_339. Rhea 27750, 27751; KEGG R02748; MetaNetX MNXR103348.
- Phosphate + Thymidine <-> 2-Deoxy-D-ribose 1-phosphate + Thymine in the cytosol. Thymidine phosphorylase (EC 2.4.2.2, 2.4.2.4), encoded by contig00001_859. Rhea 16037, 16038; KEGG R01570; MetaNetX MNXR104887.
- H2O + Hypoxanthine + NAD+ -> H+ + NADH + Xanthine in the cytosol. Hypoxanthine dehydrogenase (EC 1.17.1.4), encoded by contig00001_151 or contig00001_152 or contig00001_153 or contig00001_154 or contig00001_155. Rhea 24670, 24671; KEGG R01768; MetaNetX MNXR100747.
- Phosphate + Xanthosine <-> Alpha-D-Ribose 1-phosphate + Xanthine in the cytosol. Purine-nucleoside phosphorylase (Xanthosine) (EC 2.4.2.-, 2.4.2.1), encoded by contig00002_134 or contig00002_339. Rhea 27638, 27639; KEGG R02297; MetaNetX MNXR103349.
- Adenosine + Phosphate <-> Adenine + Alpha-D-Ribose 1-phosphate in the cytosol. Purine-nucleoside phosphorylase (Adenosine) (EC 2.4.2.1), encoded by contig00002_134 or contig00002_339. Rhea 27642, 27643; KEGG R01561; MetaNetX MNXR103343.
- Adenine + H2O + H+ -> Hypoxanthine + Ammonium in the cytosol. Adenine deaminase (EC 3.5.4.2), encoded by contig00003_301 or contig00006_205. Rhea 23688, 23689; KEGG R01244; MetaNetX MNXR95443.
- Hypoxanthine + 5-Phospho-alpha-D-ribose 1-diphosphate -> IMP + Diphosphate in the cytosol. Hypoxanthine phosphoribosyltransferase (Hypoxanthine) (EC 2.4.2.8), encoded by contig00010_15. Rhea 17973, 17974; KEGG R01132; MetaNetX MNXR100752.
- Inosine + Phosphate <-> Hypoxanthine + Alpha-D-Ribose 1-phosphate in the cytosol. Purine-nucleoside phosphorylase (Inosine) (EC 2.4.2.1, 2.4.2.15), encoded by contig00002_134 or contig00002_339. Rhea 27646, 27647; KEGG R01863; MetaNetX MNXR103347.
- Guanosine + Phosphate <-> Guanine + Alpha-D-Ribose 1-phosphate in the cytosol. Purine-nucleoside phosphorylase (Guanosine) (EC 2.4.2.1, 2.4.2.15), encoded by contig00002_134 or contig00002_339. Rhea 13233, 13234; KEGG R02147; MetaNetX MNXR103345.
- Guanine + H2O + H+ -> Ammonium + Xanthine in the cytosol. Guanine deaminase (EC 3.5.4.3), encoded by contig00003_445. Rhea 14665, 14666; KEGG R01676; MetaNetX MNXR100464.
- H2O + NAD+ + Xanthine -> H+ + NADH + Urate in the cytosol. Xanthine dehydrogenase (EC 1.17.1.4), encoded by contig00001_151 or contig00001_152 or contig00001_153 or contig00001_154 or contig00001_155. Rhea 16669, 16670; KEGG R02103; MetaNetX MNXR105225.
- 5-Phospho-alpha-D-ribose 1-diphosphate + Xanthine -> Diphosphate + Xanthosine 5'-phosphate in the cytosol. Xanthine phosphoribosyltransferase (EC 2.4.2.22, 2.4.2.8), encoded by contig00002_198 or contig00010_36. Rhea 10800, 10801; KEGG R02142; MetaNetX MNXR105243.
- H2O + Xanthosine 5'-phosphate -> Phosphate + Xanthosine in the cytosol. 5'-nucleotidase (XMP) (EC 3.1.3.5), encoded by contig00006_89. Rhea 28530, 28531; KEGG R02719; MetaNetX MNXR102029.
- Guanine + 5-Phospho-alpha-D-ribose 1-diphosphate -> GMP + Diphosphate in the cytosol. Guanine phosphoribosyltransferase (EC 2.4.2.22, 2.4.2.7, 2.4.2.8), encoded by contig00010_15 or contig00010_36. Rhea 25424, 25425; KEGG R01229; MetaNetX MNXR100409.
- ATP + GMP <-> ADP + GDP in the cytosol. Guanylate kinase (GMP:ATP) (EC 2.7.4.8), encoded by contig00003_182 or contig00008_80. Rhea 20780, 20781; KEGG R00332; MetaNetX MNXR100144.
- GMP + H2O -> Guanosine + Phosphate in the cytosol. 5'-nucleotidase (GMP) (EC 3.1.3.5), encoded by contig00006_89. Rhea 27714, 27715; KEGG R01227; MetaNetX MNXR100381.
- Phosphate + Uridine <-> Alpha-D-Ribose 1-phosphate + Uracil in the cytosol. Pyrimidine-nucleoside phosphorylase (uracil) (EC 2.4.2.2, 2.4.2.3), encoded by contig00001_859. Rhea 24388, 24389; KEGG R01876; MetaNetX MNXR103377.
- H+ + NADH + O2 + Uracil -> NAD+ + Ureidoacrylate peracid in the cytosol. Pyrimidine oxygenase, encoded by contig00001_871. MetaNetX MNXR103383.
- H2O + Ureidoacrylate peracid -> Carbamate + H+ + Peroxyaminoacrylate in the cytosol. Peroxyureidoacrylate hydrolase (EC 3.5.1.110), encoded by contig00001_575. Rhea 31591, 31592; KEGG R09947; MetaNetX MNXR105143.
- Carbamate + 2 H+ -> CO2 + Ammonium in the cytosol. Carbamate deaminase (EC 3.5.1.110, 4.2.1.104), spontaneous (no gene). Rhea 15649, 15650; KEGG R07316; MetaNetX MNXR96481.
- NADH + Peroxyaminoacrylate -> 3-Aminoacrylate + H2O + NAD+ in the cytosol. Peroxyaminoacrylate reductase, encoded by contig00010_35. MetaNetX MNXR103056.
- 3-Aminoacrylate + H2O + H+ -> Malonate semialdehyde + Ammonium in the cytosol. 3-aminoacrylate hydrolase (EC 3.5.1.-), encoded by contig00002_692. Rhea 34947, 34948; KEGG R09983; MetaNetX MNXR94854.
- 5-Phospho-alpha-D-ribose 1-diphosphate + Uracil -> Diphosphate + UMP in the cytosol. Uracil phosphoribosyltransferase (EC 2.4.2.9), encoded by contig00001_617 or contig00003_203. Rhea 13017, 13018; KEGG R00966; MetaNetX MNXR105142.
- H2O + UMP -> Phosphate + Uridine in the cytosol. 5'-nucleotidase (UMP) (EC 3.1.3.5), encoded by contig00002_901 or contig00006_133 or contig00006_89. Rhea 29359, 29360; KEGG R00963; MetaNetX MNXR102032.
- ATP + Uridine -> ADP + H+ + UMP in the cytosol. Uridine kinase  ATPUridine (EC 2.7.1.213, 2.7.1.48), encoded by contig00002_737. Rhea 16825, 16826; KEGG R00964; MetaNetX MNXR105162.
- ATP + UMP <-> ADP + UDP in the cytosol. UMP kinase (EC 2.7.4.14, 2.7.4.22, 2.7.4.4), encoded by contig00002_280 or contig00003_100. Rhea 24400, 24401; KEGG R00158; MetaNetX MNXR105118.
- GTP + Uridine -> GDP + H+ + UMP in the cytosol. Uridine kinase (GTP:Uridine) (EC 2.7.1.48), encoded by contig00002_737. Rhea 27650, 27651; KEGG R00968; MetaNetX MNXR105163.
- Adenine + 5-Phospho-alpha-D-ribose 1-diphosphate -> AMP + Diphosphate in the cytosol. Adenine phosphoribosyltransferase (EC 2.4.2.7, 2.4.2.8), encoded by contig00002_767 or contig00010_36. Rhea 16609, 16610; KEGG R00190; MetaNetX MNXR95482.
- DUMP + 5,10-Methylenetetrahydrofolate -> 7,8-Dihydrofolate + DTMP in the cytosol. Thymidylate synthase (EC 2.1.1.45), encoded by contig00002_171 or contig00007_72 or contig00008_86. Rhea 12104, 12105; KEGG R02101; MetaNetX MNXR104889.
- ATP + DTMP <-> ADP + DTDP in the cytosol. DTMP kinase (EC 2.7.4.12, 2.7.4.13, 2.7.4.9), encoded by contig00010_55. Rhea 13517, 13518; KEGG R02094; MetaNetX MNXR97804.
- ATP + DTDP <-> ADP + DTTP in the cytosol. Nucleoside-diphosphate kinase (ATP:dTDP) (EC 2.7.4.6), encoded by contig00002_262. Rhea 27682, 27683; KEGG R02093; MetaNetX MNXR101937.
- DTTP + H2O -> DTMP + H+ + Diphosphate in the cytosol. Nucleoside triphosphate pyrophosphorylase (dttp) (EC 3.6.1.19, 3.6.1.9), encoded by contig00010_25. Rhea 28534, 28535; KEGG R11323; MetaNetX MNXR97809.
- DTMP + H2O -> Phosphate + Thymidine in the cytosol. 5'-nucleotidase (dTMP) (EC 3.1.3.35, 3.1.3.5, 3.1.3.89), encoded by contig00002_901 or contig00006_133 or contig00006_89. Rhea 11080, 11081; KEGG R01569; MetaNetX MNXR102035.
- ATP + Thymidine -> ADP + DTMP + H+ in the cytosol. Thymidine kinase (ATP:thymidine) (EC 2.7.1.145, 2.7.1.21), encoded by contig00001_634 or contig00008_73. Rhea 19129, 19130; KEGG R01567; MetaNetX MNXR104885.
- CTP + H2O -> CMP + H+ + Diphosphate in the cytosol. Nucleoside triphosphate pyrophosphorylase (ctp) (EC 3.6.1.65, 3.6.1.8, 3.6.1.9), encoded by contig00001_401 or contig00010_25. Rhea 27762, 27763; KEGG R00515; MetaNetX MNXR102053.
- CTP + Reduced thioredoxin -> DCTP + H2O + Oxidized thioredoxin in the cytosol. Ribonucleoside triphosphate reductase  CTP (EC 1.17.4.2), encoded by contig00004_112. KEGG R02022; MetaNetX MNXR104076.
- CTP + Flavodoxin (reduced) - obsolete -> DCTP + Flavodoxin (oxidized) - obsolete + H2O in the cytosol. Ribonucleoside-triphosphate reductase (CTP) (flavodoxin), encoded by contig00003_336 or contig00047_1. MetaNetX MNXR104077.
- 2 GTP -> Cyclic diguanosine monophosphate + 2 Diphosphate in the cytosol. Diguanylate cyclase, encoded by contig00001_59 or contig00002_975 or contig00003_304 or contig00003_419 or contig00004_202 or contig00005_361. MetaNetX MNXR97353.
- GTP + H2O + H+ -> Ammonium + XTP in the cytosol. GTP amine hydrolysis (spontaneous), spontaneous (no gene). MetaNetX MNXR100459.
- H2O + XTP -> H+ + Diphosphate + Xanthosine 5'-phosphate in the cytosol. Nucleoside triphosphate pyrophosphorylase (xtp) (EC 3.6.1.-, 3.6.1.66), encoded by contig00002_844. Rhea 28610, 28611; KEGG R02720; MetaNetX MNXR102051.
- 5-Phosphoguanylyl(3->5)guanosine + H2O -> 2 GMP + H+ in the cytosol. Linear diguanylate phosphodiesterase, no gene assigned. MetaNetX MNXR101036.
- ATP + GDP <-> ADP + GTP in the cytosol. Nucleoside-diphosphate kinase (ATP:GDP) (EC 2.7.4.6), encoded by contig00002_262. Rhea 27686, 27687; KEGG R00330; MetaNetX MNXR96119.
- ATP + UDP <-> ADP + UTP in the cytosol. Nucleoside-diphosphate kinase (ATP:UDP) (EC 2.7.4.6), encoded by contig00002_262. Rhea 25098, 25099; KEGG R00156; MetaNetX MNXR101935.
- H2O + UTP -> H+ + Diphosphate + UMP in the cytosol. Nucleoside triphosphate pyrophosphorylase (utp) (EC 3.6.1.8, 3.6.1.9), encoded by contig00010_25. Rhea 29395, 29396; KEGG R00662; MetaNetX MNXR102055.
- Reduced thioredoxin + UTP -> DUTP + H2O + Oxidized thioredoxin in the cytosol. Ribonucleoside triphosphate reductase  UTP (EC 1.17.4.2), encoded by contig00004_112. KEGG R02023; MetaNetX MNXR104079.
- DUTP + H2O -> DUMP + H+ + Diphosphate in the cytosol. DUTP diphosphatase (EC 3.6.1.-, 3.6.1.23, 3.6.1.9), encoded by contig00007_76. Rhea 10248, 10249; KEGG R02100; MetaNetX MNXR97822.
- ATP + DUDP <-> ADP + DUTP in the cytosol. Nucleoside-diphosphate kinase (ATP:dUDP) (EC 2.7.4.6), encoded by contig00002_262. Rhea 28582, 28583; KEGG R02331; MetaNetX MNXR101938.
- Flavodoxin (reduced) - obsolete + UTP -> DUTP + Flavodoxin (oxidized) - obsolete + H2O in the cytosol. Ribonucleoside-triphosphate reductase (UTP) (flavodoxin), encoded by contig00003_336 or contig00047_1. MetaNetX MNXR104080.
- ATP + H+ + Nicotinate D-ribonucleotide <-> Deamino-NAD+ + Diphosphate in the cytosol. Nicotinate-nucleotide adenylyltransferase (EC 2.7.7.1, 2.7.7.18), encoded by contig00002_561. Rhea 22860, 22861; KEGG R03005; MetaNetX MNXR101978.
- CMP + H2O -> Cytidine + Phosphate in the cytosol. 5'-nucleotidase (CMP) (EC 3.1.3.5, 3.1.3.91), encoded by contig00006_89. Rhea 29367, 29368; KEGG R00511; MetaNetX MNXR102034.
- Cytidine + H2O + H+ -> Ammonium + Uridine in the cytosol. Cytidine deaminase (EC 3.5.4.5), encoded by contig00002_525. Rhea 16069, 16070; KEGG R01878; MetaNetX MNXR97039.
- ATP + Cytidine -> ADP + CMP + H+ in the cytosol. ATP:cytidine 5'-phosphotransferase (EC 2.7.1.213, 2.7.1.48), encoded by contig00002_737. Rhea 24674, 24675; KEGG R00513; MetaNetX MNXR97041.
- Cytidine + GTP -> CMP + GDP + H+ in the cytosol. Cytidine kinase (GTP) (EC 2.7.1.213, 2.7.1.48), encoded by contig00002_737. Rhea 28162, 28163; KEGG R00517; MetaNetX MNXR97042.
- AMP + H2O -> Adenosine + Phosphate in the cytosol. 5'-nucleotidase (AMP) (EC 3.1.3.5), encoded by contig00006_89. Rhea 29375, 29376; KEGG R00183; MetaNetX MNXR102037.
- Adenosine + ATP -> ADP + AMP + H+ in the cytosol. Adenosine kinase (EC 2.7.1.20, 2.7.1.74), encoded by contig00011_10. Rhea 20824, 20825; KEGG R00185; MetaNetX MNXR95456.
- GTP + H2O -> GDP + H+ + Phosphate in the cytosol. Nucleoside-triphosphatase (GTP) (EC 3.6.1.15, 3.6.1.5, 3.6.5.1, 3.6.5.2, 3.6.5.3, 3.6.5.4, 3.6.5.5, 3.6.5.6), encoded by contig00003_172. Rhea 19669, 19670; KEGG R00335; MetaNetX MNXR102043.
- GTP + H2O -> GMP + H+ + Diphosphate in the cytosol. Nucleoside triphosphate pyrophosphorylase (gtp) (EC 3.6.1.-, 3.6.1.8, 3.6.1.9), encoded by contig00010_25. Rhea 29391, 29392; KEGG R00426; MetaNetX MNXR102052.
- ATP + H2O -> AMP + H+ + Diphosphate in the cytosol. Nucleoside triphosphate pyrophosphorylase (atp) (EC 3.6.1.8, 3.6.1.9), encoded by contig00010_25. Rhea 14245, 14246; KEGG R00087; MetaNetX MNXR102054.
- ADP + Reduced thioredoxin -> DADP + H2O + Oxidized thioredoxin in the cytosol. Ribonucleoside-diphosphate reductase (ADP) (EC 1.17.4.1), encoded by contig00002_857 or contig00004_112 or (contig00008_6 and contig00008_7) or (contig00003_11 and contig00003_12 and contig00003_13). KEGG R02017; MetaNetX MNXR104060.
- ATP + DAMP <-> ADP + DADP in the cytosol. Deoxyadenylate kinase (EC 2.7.4.11, 2.7.4.13, 2.7.4.3), encoded by contig00009_54. Rhea 23100, 23101; KEGG R01547; MetaNetX MNXR96117.
- ATP + DADP <-> ADP + DATP in the cytosol. Nucleoside-diphosphate kinase (ATP:dADP) (EC 2.7.4.6), encoded by contig00002_262. Rhea 27674, 27675; KEGG R01137; MetaNetX MNXR101940.
- DATP + H2O + H+ -> DITP(4-) + Ammonium in the cytosol. DATP amine hydrolysis (spontaneous), spontaneous (no gene). MetaNetX MNXR97174.
- DITP(4-) + H2O -> DIMP C10H12N4O7P + H+ + Diphosphate in the cytosol. Nucleoside triphosphate pyrophosphorylase (ditp) (EC 3.6.1.-, 3.6.1.66), encoded by contig00002_844 or contig00010_25. Rhea 28342, 28343; KEGG R03531; MetaNetX MNXR102050.
- DIMP C10H12N4O7P + H2O -> Deoxyinosine + Phosphate in the cytosol. 5'-nucleotidase (dIMP), no gene assigned. Rhea 29383, 29384; MetaNetX MNXR102031.
- DATP + H2O -> DAMP + H+ + Diphosphate in the cytosol. Nucleoside triphosphate pyrophosphorylase (datp) (EC 3.6.1.19, 3.6.1.9), encoded by contig00010_25. Rhea 28334, 28335; MetaNetX MNXR97173.
- DAMP + H2O -> Deoxyadenosine + Phosphate in the cytosol. 5'-nucleotidase (dAMP) (EC 3.1.3.5, 3.1.3.89), encoded by contig00006_89. Rhea 29371, 29372; KEGG R02088; MetaNetX MNXR102036.
- GDP + Reduced thioredoxin -> DGDP + H2O + Oxidized thioredoxin in the cytosol. Ribonucleoside-diphosphate reductase (GDP) (EC 1.17.4.1), encoded by contig00002_857 or contig00004_112 or (contig00008_6 and contig00008_7) or (contig00003_11 and contig00003_12 and contig00003_13). KEGG R02019; MetaNetX MNXR104062.
- ATP + DGMP <-> ADP + DGDP in the cytosol. Deoxyguanylate kinase (dGMP:ATP) (EC 2.7.4.12, 2.7.4.13, 2.7.4.8), encoded by contig00003_182. Rhea 12697, 12698; KEGG R02090; MetaNetX MNXR97320.
- ATP + DGDP <-> ADP + DGTP in the cytosol. Nucleoside-diphosphate kinase (ATP:dGDP) (EC 2.7.4.6), encoded by contig00002_262. Rhea 27690, 27691; KEGG R01857; MetaNetX MNXR96118.
- DGTP + H2O -> DGMP + H+ + Diphosphate in the cytosol. Nucleoside triphosphate pyrophosphorylase (dgtp) (EC 3.6.1.-, 3.6.1.19, 3.6.1.9), encoded by contig00010_25. Rhea 28362, 28363; KEGG R01855; MetaNetX MNXR102049.
- DGMP + H2O -> Deoxyguanosine + Phosphate in the cytosol. 5'-nucleotidase (dGMP) (EC 3.1.3.5, 3.1.3.89), encoded by contig00006_89. Rhea 29379, 29380; KEGG R01968; MetaNetX MNXR102038.
- Reduced thioredoxin + UDP -> DUDP + H2O + Oxidized thioredoxin in the cytosol. Ribonucleoside-diphosphate reductase (UDP) (EC 1.17.4.1), encoded by contig00002_857 or contig00004_112 or (contig00008_6 and contig00008_7) or (contig00003_11 and contig00003_12 and contig00003_13). KEGG R02018; MetaNetX MNXR104066.
- ATP + Reduced thioredoxin -> DATP + H2O + Oxidized thioredoxin in the cytosol. Ribonucleoside triphosphate reductase  ATP (EC 1.17.4.2), encoded by contig00004_112. KEGG R02014; MetaNetX MNXR104070.
- ATP + Flavodoxin (reduced) - obsolete -> DATP + Flavodoxin (oxidized) - obsolete + H2O in the cytosol. Ribonucleoside-triphosphate reductase (ATP) (flavodoxin), encoded by contig00003_336 or contig00047_1. MetaNetX MNXR104071.
- GTP + Reduced thioredoxin -> DGTP + H2O + Oxidized thioredoxin in the cytosol. Ribonucleoside triphosphate reductase  GTP (EC 1.17.4.2), encoded by contig00004_112. KEGG R02020; MetaNetX MNXR104073.
- Flavodoxin (reduced) - obsolete + GTP -> DGTP + Flavodoxin (oxidized) - obsolete + H2O in the cytosol. Ribonucleoside-triphosphate reductase (GTP) (flavodoxin), encoded by contig00003_336 or contig00047_1. MetaNetX MNXR104074.

Genes: contig00002_692, contig00003_301, contig00006_205, contig00009_54, contig00008_80, contig00011_10, contig00002_352, contig00004_135, contig00002_767, contig00010_36, contig00005_111, contig00005_274, contig00049_1, contig00002_525, contig00002_737, contig00002_280, contig00003_182, contig00001_59, contig00002_975, contig00003_304, contig00003_419, contig00004_202, contig00005_361, contig00010_55, contig00001_634, contig00008_73, contig00001_859, contig00007_76, contig00003_445, contig00010_15, contig00001_151, contig00001_152, contig00001_153, contig00001_154, contig00001_155, contig00002_262, contig00002_561, contig00002_901, contig00006_133, contig00006_89, contig00003_172, contig00010_25, contig00002_844, contig00001_401, contig00002_404, contig00010_35, contig00002_134, contig00002_339, contig00001_871, contig00002_857, contig00004_112, contig00008_6, contig00008_7, contig00003_11, contig00003_12, contig00003_13, contig00003_336, contig00047_1, contig00002_171, contig00007_72, contig00008_86, contig00003_100, contig00001_617, contig00003_203, contig00001_575, contig00002_198